One subsystem of Gut microbiome atlas model msp_0168, a genome-scale metabolic model of Firmicutes bacterium CAG:194 (metagenomic species pangenome msp_0168): 3 reactions.
The model file names no subsystems; reactions are grouped by the subsystem or pathway that their identifiers have in BiGG, VMH, KEGG or MetaCyc, so a group may be only a fragment of its pathway.

1. epsilon-Caprolactone lactonohydrolase, EC 3.1.1.17
   H2O + 2-Oxepanone => H+ + 6-Hydroxyhexanoate  (cytosol)

2. 6-Hydroxyhexanoate:NADP+ oxidoreductase, EC 1.1.1.2
   NADPH + H+ + 6-Oxohexanoate => NADP + 6-Hydroxyhexanoate  (cytosol)

3. dicarboxylate acyl-coa dehydrogenase (c6:0), EC 1.3.99.-
   FADH2 + 5-Carboxy-2-pentenoyl-CoA => FAD + Adipyl-CoA  (cytosol)

Subsystem: Caprolactam degradation